Cysteine and methionine metabolism - Rickettsia canadensis McKiel
KEGG pathway rcm00270
Organism: Rickettsia canadensis McKiel (Prokaryotes > Bacteria > Alphaproteobacteria > Rickettsia)
Derived from the reference map by orthology, which does not show that the pathway is active here.
Class: Metabolism > Amino acid metabolism

Cysteine and methionine are sulfur-containing amino acids. Cysteine is synthesized from serine through different pathways in different organism groups. In bacteria and plants, cysteine is converted from serine (via acetylserine) by transfer of hydrogen sulfide. In animals, methionine-derived homocysteine is used as sulfur source and its condensation product with serine (cystathionine) is converted to cysteine. Cysteine is metabolized to pyruvate in multiple routes. Methionine is an essential amino acid, which animals cannot synthesize. In bacteria and plants, methionine is synthesized from aspartate. S-Adenosylmethionine (SAM), synthesized from methionine and ATP, is a methyl group donor in many important transfer reactions including DNA methylation for regulation of gene expression. SAM may also be used to regenerate methionine in the methionine salvage pathway.

Reactions
  5'-Methylthioadenosine => S-Methyl-5-thio-D-ribose 1-phosphate. 5'-Methylthioadenosine + Orthophosphate <=> Adenine + S-Methyl-5-thio-D-ribose 1-phosphate (R01402, EC 2.4.2.28). Catalysed by purine-nucleoside/S-methyl-5'-thioadenosine phosphorylase / adenosine deaminase: A1E_02885.
  L-Aspartate => 4-Phospho-L-aspartate. ATP + L-Aspartate <=> ADP + 4-Phospho-L-aspartate (R00480, EC 2.7.2.4). Catalysed by aspartate kinase: A1E_04825.
  4-Phospho-L-aspartate => L-Aspartate 4-semialdehyde. L-Aspartate 4-semialdehyde + Orthophosphate + NADP+ <=> 4-Phospho-L-aspartate + NADPH + H+ (R02291, EC 1.2.1.11). Catalysed by aspartate-semialdehyde dehydrogenase: A1E_03960.
  2-Oxobutanoate <=> (S)-2-Aminobutanoate. (S)-2-Aminobutanoate + 2-Oxoglutarate <=> 2-Oxobutanoate + L-Glutamate (R10991, EC 2.6.1.42). Catalysed by branched-chain amino acid aminotransferase: A1E_03215.
  3-Sulfino-L-alanine => 3-Sulfinylpyruvate. 3-Sulfino-L-alanine + 2-Oxoglutarate <=> 3-Sulfinylpyruvate + L-Glutamate (R02619, EC 2.6.1.1). Catalysed by aspartate aminotransferase: A1E_00435.
  L-Cysteine <=> Mercaptopyruvate. L-Cysteine + 2-Oxoglutarate <=> Mercaptopyruvate + Glutamate (R00896, EC 2.6.1.1). Catalysed by aspartate aminotransferase: A1E_00435.
  L-Cysteate <=> 3-Sulfopyruvate. L-Cysteate + 2-Oxoglutarate <=> 3-Sulfopyruvate + L-Glutamate (R02433, EC 2.6.1.1). Catalysed by aspartate aminotransferase: A1E_00435.
  (2R)-3-Sulfolactate <=> 3-Sulfopyruvate. (2R)-3-Sulfolactate + NAD+ <=> 3-Sulfopyruvate + NADH + H+ (R07136, EC 1.1.1.37). Catalysed by malate dehydrogenase: A1E_03540.

Compounds on the reference map, across all species
S-Adenosyl-L-methionine; S-Adenosyl-L-homocysteine; Pyruvate; L-Alanine; L-Aspartate; Glutathione; Sulfate; L-Serine; L-Methionine; Sulfite; L-Cysteine; 2-Oxobutanoate; L-Homocysteine; 5'-Methylthioadenosine; 3-Phospho-D-glycerate; L-Homoserine; Hydrogen sulfide; Methanethiol; L-Aspartate 4-semialdehyde; L-Cystine; L-Cysteate; 3-Sulfino-L-alanine; D-Cysteine; Mercaptopyruvate; O-Acetyl-L-serine; O-Phospho-L-serine; O-Acetyl-L-homoserine; O-Succinyl-L-homoserine; S-Adenosylmethioninamine; 4-Methylthio-2-oxobutanoic acid; 1-Aminocyclopropane-1-carboxylate; L-Homocystine; Thiocysteine; Dehydroalanine; L-Cystathionine; (S)-2-Aminobutanoate; L-Methionine S-oxide; 4-Phospho-L-aspartate; 5-Methylthio-D-ribose; N-Formylmethionine; 3-Phosphonooxypyruvate; S-Inosyl-L-homocysteine; S-Ribosyl-L-homocysteine; S-Methyl-5-thio-D-ribose 1-phosphate; S-Methyl-5-thio-D-ribulose 1-phosphate; Nicotianamine; Aminoacyl-L-methionine; S-Glutathionyl-L-cysteine; 3-Sulfinylpyruvate; 3-Sulfopyruvate; 3-Mercaptolactate; S-Sulfo-L-cysteine; Ethylene; 3-(Methylthio)propanoate; Sulfur dioxide; 1-Deoxy-D-xylulose 5-phosphate; HSO3-; (S)-3-Sulfolactate; (2R)-3-Sulfolactate; 1,2-Dihydroxy-5-(methylthio)pent-1-en-3-one; 2,3-Diketo-5-methylthiopentyl-1-phosphate; 2-Hydroxy-3-keto-5-methylthiopentenyl-1-phosphate; N-Acyl-L-homoserine lactone; 5'-S-Methyl-5'-thioinosine; gamma-L-Glutamyl-L-2-aminobutyrate; Ophthalmate; S-Methyl-1-thio-D-xylulose 5-phosphate

Related pathways
  Glycolysis / Gluconeogenesis; Alanine, aspartate and glutamate metabolism; Glycine, serine and threonine metabolism; Valine, leucine and isoleucine biosynthesis; Glutathione metabolism; Pyruvate metabolism; Propanoate metabolism; Pantothenate and CoA biosynthesis; Terpenoid backbone biosynthesis
